AGORA 1.03 Campylobacter jejuni jejuni 81-176: Urea cycle
Organism: Campylobacter jejuni jejuni 81-176
6 reactions and 3 genes.

1. N-acetylglutamate synthase, EC 2.3.1.1
   Acetyl-CoA + L-glutamate(1-) → N-acetyl-L-glutamate(2-) + CoA + H+  (cytosol)
   Genes: 6666666.58933.peg.270

2. N-acetyl-g-glutamyl-phosphate reductase, EC 1.2.1.38
   2-acetamido-5-oxopentanoate + NADP+ + phosphate ⇌ N-acetyl-L-gamma-glutamyl phosphate(3-) + H+ + NADPH  (cytosol)
   Genes: 6666666.58933.peg.269

3. L-Glutamate 5-Semialdehyde Dehydratase (Spontaneous)
   L-Glutamate 5-semialdehyde → 1-Pyrroline-5-carboxylate + H2O + H+  (cytosol)

4. ornithine carbamoyltransferase, EC 2.1.3.3
   Carbamoyl phosphate + Ornithine ⇌ L-citrulline + H+ + phosphate  (cytosol)
   Genes: 6666666.58933.peg.1008

5. Ornithine Decarboxylase, EC 4.1.1.17
   H+ + Ornithine → CO2 + Putrescine  (cytosol)

6. Spermidine Synthase, EC 2.5.1.16
   S-Adenosylmethioninamine + Putrescine → 5-Methylthioadenosine + H+ + Spermidine  (cytosol)

Genes: 6666666.58933.peg.270, 6666666.58933.peg.269, 6666666.58933.peg.1008